blankName (saracardoso/Metabolic_Models): Linoleate metabolism
Organism: Homo sapiens
29 reactions and 61 genes.

1. MAR02439, EC 1.13.11.45
   linoleate + O2 -> 11-HpODE  (cytosol)
   Evidence: PMID 11686005

2. MAR02440, EC 1.13.11.12, 1.13.11.33
   linoleate + O2 -> 13(S)-HPODE  (cytosol)
   Genes: ALOX15 or ALOX15B Closed in the default model.

3. MAR02441, EC 1.11.1.9
   13(S)-HPODE + H+ + NADPH -> 13(S)-HODE + H2O + NADP+  (cytosol)
   Genes: GPX7 or PRDX6 or GPX8 or GPX4 or GPX2 or GPX6 or GPX3 or GPX5 or GPX1

4. MAR02442
   13(S)-HPODE + H2O <-> 4-hydroperoxy-2-nonenal + nonanoic acid  (cytosol)
   Evidence: PMID 11408659, 11686005

5. MAR02453
   4-hydroperoxy-2-nonenal <-> 4-oxo-2-nonenal + H2O  (cytosol)
   Evidence: PMID 11408659, 11686005

6. MAR02451
   1-hydroperoxy-8-carboxyoctyl-3,4-epoxynon-(2E)-enyl-ether <-> 4-oxo-2-nonenal + azelaic acid + 3 H+  (cytosol)
   Evidence: PMID 11686005, 11408659

7. MAR02452
   1-hydroperoxy-8-carboxyoctyl-3,4-epoxynon-(2E)-enyl-ether <-> 3,4-epoxynonanal + azelaic acid + H+  (cytosol)
   Evidence: PMID 11686005, 11408659

8. MAR02454
   3,4-epoxynonanal <-> 4-hydroxy-2-nonenal  (cytosol)
   Evidence: PMID 11686005, 11408659

9. MAR02443
   13(S)-HPODE + ferricytochrome C + H+ <-> 13-oxy-radical-octadecadienoate + ferrocytochrome C + H2O  (cytosol)

10. MAR02445
   12,13-epoxylinoleic acid-radical <-> 13-oxy-radical-octadecadienoate  (cytosol)
   Evidence: PMID 11742529

11. MAR02447
   12,13-epoxy-9-alkoxy-(10E)-octadecenoate + ferricytochrome C + H2O <-> 12,13-epoxy-9-hydroperoxy-(10E)-octadecenoate + ferrocytochrome C + H+  (cytosol)

12. MAR02446
   12,13-epoxy-9-hydroperoxy-(10E)-octadecenoate + monodehydroascorbate <-> 12,13-epoxylinoleic acid-radical + ascorbate + O2  (cytosol)
   Evidence: PMID 11742529

13. MAR02455, EC 1.14.14.1
   H+ + linoleate + NADPH + O2 -> 9(10)-EpOME + H2O + NADP+  (cytosol)
   Genes: CYP3A43 or CYP2D6 or CYP3A5 or CYP2C18 or CYP2E1 or CYP2J2 or CYP19A1 or CYP1B1 or CYP2C9 or CYP2C8 or CYP1A1 or CYP1A2 or CYP4B1 or CYP2U1 or CYP3A4 or CYP3A7 or CYP2C19 or CYP2S1 or CYP4F11 or CYP4Z1 or CYP4F12 or CYP4X1 or CYP4F8 or CYP2B6 or CYP2F1 or CYP2A13 or CYP2A7 or CYP2A6 Closed in the default model.

14. MAR02459, EC 3.3.2.9, 3.3.2.10
   9(10)-EpOME + H2O <-> 9,10-hydroxyoctadec-12(Z)-enoate  (cytosol)
   Genes: EPHX2 or EPHX1
   Evidence: PMID 10933884

15. MAR02463, EC 2.4.1.17
   10-hydroxy-octadec-(12Z)-enoate-9-beta-D-glucuronide + H+ + UDP <-> 9,10-hydroxyoctadec-12(Z)-enoate + UDP-glucuronate  (cytosol)
   Genes: UGT2B10 or UGT2A3 or UGT2B28 or UGT3A1 or UGT2B4 or UGT1A6 or UGT3A2 or UGT2B7 or UGT2A1 or UGT2B15 or UGT2B17 or UGT2B11 or UGT1A5 or UGT1A9 or UGT1A1 or UGT1A8 or UGT1A10 or UGT1A3 or UGT1A7 or UGT1A4
   Evidence: PMID 10933884

16. MAR02467, EC 2.4.1.17
   12,13-hydroxyoctadec-9(z)-enoate + UDP-glucuronate <-> 12-hydroxy-13-O-D-glucuronoside-octadec-(9Z)-enoate + H+ + UDP  (cytosol)
   Genes: UGT2B10 or UGT2A3 or UGT2B28 or UGT3A1 or UGT2B4 or UGT1A6 or UGT3A2 or UGT2B7 or UGT2A1 or UGT2B15 or UGT2B17 or UGT2B11 or UGT1A5 or UGT1A9 or UGT1A1 or UGT1A8 or UGT1A10 or UGT1A3 or UGT1A7 or UGT1A4
   Evidence: PMID 10933884

17. MAR02469, EC 2.4.1.17
   12,13-hydroxyoctadec-9(z)-enoate + UDP-glucuronate <-> 12-O-D-glucuronoside-13-hydroxyoctadec-(9Z)-enoate + H+ + UDP  (cytosol)
   Genes: UGT2B10 or UGT2A3 or UGT2B28 or UGT3A1 or UGT2B4 or UGT1A6 or UGT3A2 or UGT2B7 or UGT2A1 or UGT2B15 or UGT2B17 or UGT2B11 or UGT1A5 or UGT1A9 or UGT1A1 or UGT1A8 or UGT1A10 or UGT1A3 or UGT1A7 or UGT1A4
   Evidence: PMID 10933884

18. MAR02456, EC 1.14.14.1
   H+ + linoleate + NADPH + O2 -> 9(10)-EpOME + H2O + NADP+  (endoplasmic reticulum)
   Genes: CYP3A43 or CYP2D6 or CYP3A5 or CYP2C18 or CYP2E1 or CYP2J2 or CYP19A1 or CYP1B1 or CYP2C9 or CYP2C8 or CYP1A1 or CYP1A2 or CYP4B1 or CYP2U1 or CYP3A4 or CYP3A7 or CYP2C19 or CYP2S1 or CYP4F11 or CYP4Z1 or CYP4F12 or CYP4X1 or CYP4F8 or CYP2B6 or CYP2F1 or CYP2A13 or CYP2A7 or CYP2A6

19. MAR02460, EC 3.3.2.9, 3.3.2.10
   9(10)-EpOME + H2O <-> 9,10-hydroxyoctadec-12(Z)-enoate  (endoplasmic reticulum)
   Genes: EPHX2 or EPHX1
   Evidence: PMID 10933884

20. MAR02464, EC 2.4.1.17
   9,10-hydroxyoctadec-12(Z)-enoate + UDP-glucuronate -> 10-hydroxy-octadec-(12Z)-enoate-9-beta-D-glucuronide + H+ + UDP  (endoplasmic reticulum)
   Genes: UGT2B10 or UGT2A3 or UGT2B28 or UGT3A1 or UGT2B4 or UGT1A6 or UGT3A2 or UGT2B7 or UGT2A1 or UGT2B15 or UGT2B17 or UGT2B11 or UGT1A5 or UGT1A9 or UGT1A1 or UGT1A8 or UGT1A10 or UGT1A3 or UGT1A7 or UGT1A4
   Evidence: PMID 10933884

21. MAR02457, EC 1.14.14.1
   H+ + linoleate + NADPH + O2 -> 12(13)-EpOME + H2O + NADP+  (cytosol)
   Genes: CYP3A43 or CYP2D6 or CYP3A5 or CYP2C18 or CYP2E1 or CYP2J2 or CYP19A1 or CYP1B1 or CYP2C9 or CYP2C8 or CYP1A1 or CYP1A2 or CYP4B1 or CYP2U1 or CYP3A4 or CYP3A7 or CYP2C19 or CYP2S1 or CYP4F11 or CYP4Z1 or CYP4F12 or CYP4X1 or CYP4F8 or CYP2B6 or CYP2F1 or CYP2A13 or CYP2A7 or CYP2A6 Closed in the default model.

22. MAR02465, EC 3.3.2.9, 3.3.2.10
   12(13)-EpOME + H2O <-> 12,13-hydroxyoctadec-9(z)-enoate  (cytosol)
   Genes: EPHX2 or EPHX1
   Evidence: PMID 10933884

23. MAR02458, EC 1.14.14.1
   H+ + linoleate + NADPH + O2 -> 12(13)-EpOME + H2O + NADP+  (endoplasmic reticulum)
   Genes: CYP3A43 or CYP2D6 or CYP3A5 or CYP2C18 or CYP2E1 or CYP2J2 or CYP19A1 or CYP1B1 or CYP2C9 or CYP2C8 or CYP1A1 or CYP1A2 or CYP4B1 or CYP2U1 or CYP3A4 or CYP3A7 or CYP2C19 or CYP2S1 or CYP4F11 or CYP4Z1 or CYP4F12 or CYP4X1 or CYP4F8 or CYP2B6 or CYP2F1 or CYP2A13 or CYP2A7 or CYP2A6

24. MAR02466, EC 3.3.2.9, 3.3.2.10
   12(13)-EpOME + H2O <-> 12,13-hydroxyoctadec-9(z)-enoate  (endoplasmic reticulum)
   Genes: EPHX2 or EPHX1
   Evidence: PMID 10933884

25. MAR02468, EC 2.4.1.17
   12,13-hydroxyoctadec-9(z)-enoate + UDP-glucuronate -> 12-hydroxy-13-O-D-glucuronoside-octadec-(9Z)-enoate + H+ + UDP  (endoplasmic reticulum)
   Genes: UGT2B10 or UGT2A3 or UGT2B28 or UGT3A1 or UGT2B4 or UGT1A6 or UGT3A2 or UGT2B7 or UGT2A1 or UGT2B15 or UGT2B17 or UGT2B11 or UGT1A5 or UGT1A9 or UGT1A1 or UGT1A8 or UGT1A10 or UGT1A3 or UGT1A7 or UGT1A4
   Evidence: PMID 10933884

26. MAR02470, EC 2.4.1.17
   12,13-hydroxyoctadec-9(z)-enoate + UDP-glucuronate -> 12-O-D-glucuronoside-13-hydroxyoctadec-(9Z)-enoate + H+ + UDP  (endoplasmic reticulum)
   Genes: UGT2B10 or UGT2A3 or UGT2B28 or UGT3A1 or UGT2B4 or UGT1A6 or UGT3A2 or UGT2B7 or UGT2A1 or UGT2B15 or UGT2B17 or UGT2B11 or UGT1A5 or UGT1A9 or UGT1A1 or UGT1A8 or UGT1A10 or UGT1A3 or UGT1A7 or UGT1A4
   Evidence: PMID 10933884

27. MAR02449
   12,13-epoxy-9-alkoxy-(10E)-octadecenoate + H2O -> 9,10-12,13-diepoxy-octadecanoate + hydroxide  (cytosol)
   Evidence: PMID 11686005, 11408659

28. MAR02450
   9,10-12,13-diepoxy-octadecanoate + O2 -> 1-hydroperoxy-8-carboxyoctyl-3,4-epoxynon-(2E)-enyl-ether  (cytosol)
   Evidence: PMID 11686005, 11408659

29. RE3410C, EC 4.2.1.17
   9,10-12,13-diepoxy-octadecanoate -> 12,13-epoxy-9-alkoxy-(10E)-octadecenoate + H+  (cytosol)
   Evidence: PMID 11408659, 11686005 Closed in the default model.

Genes: ALOX15, ALOX15B, GPX7, PRDX6, GPX8, GPX4, GPX2, GPX6, GPX3, GPX5, GPX1, CYP3A43, CYP2D6, CYP3A5, CYP2C18, CYP2E1, CYP2J2, CYP19A1, CYP1B1, CYP2C9, CYP2C8, CYP1A1, CYP1A2, CYP4B1, CYP2U1, CYP3A4, CYP3A7, CYP2C19, CYP2S1, CYP4F11, CYP4Z1, CYP4F12, CYP4X1, CYP4F8, CYP2B6, CYP2F1, CYP2A13, CYP2A7, CYP2A6, EPHX2, EPHX1, UGT2B10, UGT2A3, UGT2B28, UGT3A1, UGT2B4, UGT1A6, UGT3A2, UGT2B7, UGT2A1, UGT2B15, UGT2B17, UGT2B11, UGT1A5, UGT1A9, UGT1A1, UGT1A8, UGT1A10, UGT1A3, UGT1A7, UGT1A4